Aminoacyl-tRNA biosynthesis in Lactiplantibacillus plantarum WCFS1
Subsystem of model_lplantarum_diamond (BioSystemsUM/merlinv4_paper), a genome-scale metabolic model of Lactiplantibacillus plantarum WCFS1. It holds 19 reactions and 23 genes.

reaction | equation | compartment | EC | gene rule | PMID
R03660__in: ATP + L-Phenylalanine + tRNA(Phe) <=> AMP + Diphosphate + L-Phenylalanyl-tRNA(Phe) | ATP + L-Phenylalanine + tRNA(Phe) ⇌ Diphosphate + AMP + L-Phenylalanyl-tRNA(Phe) | inside | 6.1.1.20 | lp_1559 or lp_1558 | -
R03038__in: ATP + L-Alanine + tRNA(Ala) <=> AMP + Diphosphate + L-Alanyl-tRNA | ATP + L-Alanine + tRNA(Ala) ⇌ Diphosphate + AMP + L-Alanyl-tRNA | inside | 6.1.1.7 | lp_2277 | -
R03661__in: ATP + L-Proline + tRNA(Pro) <=> AMP + Diphosphate + L-Prolyl-tRNA(Pro) | ATP + L-Proline + tRNA(Pro) ⇌ Diphosphate + AMP + L-Prolyl-tRNA(Pro) | inside | 6.1.1.15 | lp_2048 | -
R03662__in: ATP + L-Serine + tRNA(Ser) <=> AMP + Diphosphate + L-Seryl-tRNA(Ser) | tRNA(Ser) + ATP + L-Serine ⇌ Diphosphate + AMP + L-Seryl-tRNA(Ser) | inside | 6.1.1.11 | lp_0501 or lp_1012 | -
R05578__in: tRNA(Glu) + L-Glutamate + ATP <=> L-Glutamyl-tRNA(Glu) + Diphosphate + AMP | L-Glutamate + ATP + tRNA(Glu) ⇌ Diphosphate + L-Glutamyl-tRNA(Glu) + AMP | inside | 6.1.1.17, 6.1.1.24 | lp_0609 | -
R03646__in: ATP + L-Arginine + tRNA(Arg) <=> AMP + Diphosphate + L-Arginyl-tRNA(Arg) | L-Arginine + ATP + tRNA(Arg) ⇌ Diphosphate + AMP + L-Arginyl-tRNA(Arg) | inside | 6.1.1.19 | lp_1391 | -
R05577__in: tRNA(Asp) + L-Aspartate + ATP <=> L-Aspartyl-tRNA(Asp) + Diphosphate + AMP | L-Aspartate + tRNA(Asp) + ATP ⇌ Diphosphate + AMP + L-Aspartyl-tRNA(Asp) | inside | 6.1.1.12, 6.1.1.23 | lp_1980 | -
R03659__in: ATP + L-Methionine + tRNA(Met) <=> AMP + Diphosphate + L-Methionyl-tRNA | L-Methionine + ATP + tRNA(Met) ⇌ Diphosphate + L-Methionyl-tRNA + AMP | inside | 6.1.1.10 | lp_0454 | -
R03658__in: ATP + L-Lysine + tRNA(Lys) <=> AMP + Diphosphate + L-Lysyl-tRNA | ATP + L-Lysine + tRNA(Lys) ⇌ Diphosphate + AMP + L-Lysyl-tRNA | inside | 6.1.1.6 | lp_0550 | -
R03657__in: ATP + L-Leucine + tRNA(Leu) <=> AMP + Diphosphate + L-Leucyl-tRNA | tRNA(Leu) + ATP + L-Leucine ⇌ Diphosphate + AMP + L-Leucyl-tRNA | inside | 6.1.1.4 | lp_1316 | -
R03656__in: ATP + L-Isoleucine + tRNA(Ile) <=> AMP + Diphosphate + L-Isoleucyl-tRNA(Ile) | tRNA(Ile) + ATP + L-Isoleucine ⇌ Diphosphate + AMP + L-Isoleucyl-tRNA(Ile) | inside | 6.1.1.5 | lp_2187 | -
R03648__in: ATP + L-Asparagine + tRNA(Asn) <=> AMP + Diphosphate + L-Asparaginyl-tRNA(Asn) | L-Asparagine + tRNA(Asn) + ATP ⇌ Diphosphate + AMP + L-Asparaginyl-tRNA(Asn) | inside | 6.1.1.22 | lp_0956 or lp_1740 | -
R03655__in: ATP + L-Histidine + tRNA(His) <=> AMP + Diphosphate + L-Histidyl-tRNA(His) | tRNA(His) + ATP + L-Histidine ⇌ Diphosphate + L-Histidyl-tRNA(His) + AMP | inside | 6.1.1.21 | lp_1981 | -
R03663__in: ATP + L-Threonine + tRNA(Thr) <=> AMP + Diphosphate + L-Threonyl-tRNA(Thr) | L-Threonine + tRNA(Thr) + ATP ⇌ Diphosphate + AMP + L-Threonyl-tRNA(Thr) | inside | 6.1.1.3 | lp_1514 | -
R03654__in: ATP + Glycine + tRNA(Gly) <=> AMP + Diphosphate + Glycyl-tRNA(Gly) | Glycine + ATP + tRNA(Gly) ⇌ Diphosphate + AMP + Glycyl-tRNA(Gly) | inside | 6.1.1.14 | lp_1965 or lp_1964 | -
R03664__in: ATP + L-Tryptophan + tRNA(Trp) <=> AMP + Diphosphate + L-Tryptophanyl-tRNA(Trp) | tRNA(Trp) + ATP + L-Tryptophan ⇌ Diphosphate + AMP + L-Tryptophanyl-tRNA(Trp) | inside | 6.1.1.2 | lp_0434 | -
R02918__in: ATP + L-Tyrosine + tRNA(Tyr) <=> AMP + Diphosphate + L-Tyrosyl-tRNA(Tyr) | L-Tyrosine + ATP + tRNA(Tyr) ⇌ Diphosphate + AMP + L-Tyrosyl-tRNA(Tyr) | inside | 6.1.1.1 | lp_2807 | -
R03665__in: ATP + L-Valine + tRNA(Val) <=> AMP + Diphosphate + L-Valyl-tRNA(Val) | ATP + tRNA(Val) + L-Valine ⇌ Diphosphate + AMP + L-Valyl-tRNA(Val) | inside | 6.1.1.9 | lp_2322 | -
R03650__in: ATP + L-Cysteine + tRNA(Cys) <=> AMP + Diphosphate + L-Cysteinyl-tRNA(Cys) | tRNA(Cys) + ATP + L-Cysteine ⇌ Diphosphate + AMP + L-Cysteinyl-tRNA(Cys) | inside | 6.1.1.16 | lp_0610 | -

Genes: lp_1559, lp_1558, lp_2277, lp_2048, lp_0501, lp_1012, lp_0609, lp_1391, lp_1980, lp_0454, lp_0550, lp_1316, lp_2187, lp_0956, lp_1740, lp_1981, lp_1514, lp_1965, lp_1964, lp_0434, lp_2807, lp_2322, lp_0610